Purine catabolism in Escherichia coli 2729250
Subsystem of AGORA2 Escherichia coli 2729250, a genome-scale metabolic model of Escherichia coli 2729250, version 2.01. It holds 17 reactions and 23 genes.

1. 5aizc decarboxylase (5AIZCDC), EC 4.1.1.21
   5-amino-1-(5-phospho-D-ribosyl)imidazole-4-carboxylate + H+ -> 5-amino-1-(5-phospho-D-ribosyl)imidazole + CO2  (cytosol)
   Genes: (EC2729250_RS02595 and EC2729250_RS02600) or EC2729250_RS02595 or EC2729250_RS02600
   MetaNetX MNXR81638

2. 5-Hydroxyisourate amidohydrolase (5HISAH)
   5-Hydroxyisourate + H2O <-> 5-Hydroxy-2-oxo-4-ureido-2,5-dihydro-1H-imidazole-5-carboxylate + H+  (cytosol)
   Genes: WP_000126567.1 or EC2729250_RS05825

3. Adenosine Deaminase (ADA), EC 3.5.4.4
   Adenosine + H2O + H+ -> Inosine + Ammonium  (cytosol)
   Genes: EC2729250_RS09425 or WP_000567488.1
   Rhea 24411; KEGG R01560; MetaNetX MNXR95432

4. Purine-Nucleoside Phosphorylase (Inosine) (PUNP5), EC 2.4.2.1, 2.4.2.15
   Inosine + phosphate <-> Hypoxanthine + alpha-D-Ribose 1-phosphate  (cytosol)
   Genes: EC2729250_RS24570 or WP_000224877.1
   Rhea 27649; KEGG R01863; MetaNetX MNXR103347

5. Purine-Nucleoside Phosphorylase (Deoxyinosine) (PUNP6), EC 2.4.2.1, 2.4.2.4
   Deoxyinosine + phosphate <-> 2-Deoxy-D-ribose 1-phosphate + Hypoxanthine  (cytosol)
   Genes: EC2729250_RS24570 or WP_000224877.1
   Rhea 27753; KEGG R02748; MetaNetX MNXR103348

6. Purine-Nucleoside Phosphorylase (Deoxyadenosine) (PUNP2), EC 2.4.2.1
   2-deoxyadenosine + phosphate <-> 2-Deoxy-D-ribose 1-phosphate + Adenine  (cytosol)
   Genes: EC2729250_RS24570 or WP_000224877.1
   Rhea 27745; KEGG R02557; MetaNetX MNXR103344

7. Purine-Nucleoside Phosphorylase (Deoxyguanosine) (PUNP4), EC 2.4.2.1, 2.4.2.4
   Deoxyguanosine + phosphate <-> 2-Deoxy-D-ribose 1-phosphate + Guanine  (cytosol)
   Genes: EC2729250_RS24570 or WP_000224877.1
   Rhea 27741; KEGG R01969; MetaNetX MNXR103346

8. Guanine Deaminase (GUAD), EC 3.5.4.3
   Guanine + H2O + H+ -> Ammonium + Xanthine  (cytosol)
   Genes: (EC2729250_RS15955 or WP_001295158.1) or (EC2729250_RS09425 or WP_000567488.1)
   Rhea 14668; KEGG R01676; MetaNetX MNXR100464

9. Xanthine phosphoribosyltransferase, reversible (XPPTr), EC 2.4.2.22, 2.4.2.8
   Diphosphate + Xanthosine 5-phosphate <-> 5-Phospho-alpha-D-ribose 1-diphosphate + Xanthine  (cytosol)
   Genes: EC2729250_RS00605 or EC2729250_RS01325 or WP_001291990.1
   MetaNetX MNXR70076

10. Xanthine:NAD+ Oxidoreductase (r0502), EC 1.17.1.4
   H2O + NAD+ + Xanthine -> H+ + NADH + Urate  (cytosol)
   Genes: EC2729250_RS01395 or (EC2729250_RS15870 and EC2729250_RS15880 and EC2729250_RS15875)
   MetaNetX MNXR5348

11. Purine-Nucleoside Phosphorylase (Guanosine) (PUNP3), EC 2.4.2.1, 2.4.2.15
   Guanosine + phosphate <-> Guanine + alpha-D-Ribose 1-phosphate  (cytosol)
   Genes: EC2729250_RS24570 or WP_000224877.1
   Rhea 13236; KEGG R02147; MetaNetX MNXR103345

12. Purine nucleoside:orthophosphate ribosyltransferase (PNSDOPRT)
   Nebularine + phosphate <-> Purine + alpha-D-Ribose 1-phosphate  (cytosol)
   Genes: WP_000224877.1

13. adenosine hydrolase (ADNUC), EC 3.2.2.8
   Adenosine + H2O -> Adenine + D-ribose  (cytosol)
   Genes: EC2729250_RS00120 or EC2729250_RS12085
   MetaNetX MNXR68287

14. allantoinase (ALLTN), EC 3.5.2.5
   Allantoin + H2O -> allantoate + H+  (cytosol)
   Genes: EC2729250_RS02545
   MetaNetX MNXR81659

15. 5-Nucleotidase (IMP) (NTD11), EC 3.1.3.5, 3.1.3.99
   H2O + IMP -> Inosine + phosphate  (cytosol)
   Genes: EC2729250_RS02380
   Rhea 27721; KEGG R01126; MetaNetX MNXR102030

16. ureidoglycolate dehydrogenase (URDGLYCD), EC 1.1.1.154
   NAD+ + (-)-Ureidoglycolate -> H+ + NADH + Oxalureate  (cytosol)
   Genes: (WP_000703894.1 or EC2729250_RS02570) or (WP_000703894.1 or EC2729250_RS02570)
   MetaNetX MNXR5296

17. (S)-urdglyc[c]:nad[c]P+ oxidoreductase (URDGLYCR), EC 1.1.1.154
   NADP+ + (-)-Ureidoglycolate <-> H+ + NADPH + Oxalureate  (cytosol)
   Genes: (EC2729250_RS02570 or WP_000703894.1) or (EC2729250_RS02570 or WP_000703894.1)
   MetaNetX MNXR6856

Genes: EC2729250_RS02595, EC2729250_RS02600, WP_000126567.1, EC2729250_RS05825, EC2729250_RS09425, WP_000567488.1, EC2729250_RS00120, EC2729250_RS12085, EC2729250_RS02545, EC2729250_RS15955, WP_001295158.1, EC2729250_RS02380, WP_000224877.1, EC2729250_RS24570, WP_000703894.1, EC2729250_RS02570, EC2729250_RS00605, EC2729250_RS01325, WP_001291990.1, EC2729250_RS01395, EC2729250_RS15870, EC2729250_RS15880, EC2729250_RS15875